Cardiolipin Biosynthesis CL(i-16:0/17:0/i-17:0/i-19:0) (SMP0693378)

Organism: Rattus norvegicus
Category: Metabolite Pathway / Metabolic
Propagated by homology from SMP0237950

Summary:
Cardiolipin (CL) is an important component of the inner mitochondrial membrane where it constitutes about 20% of the total lipid composition. It is essential for the optimal function of numerous enzymes that are involved in mitochondrial energy metabolism (Wikipedia). Cardiolipin biosynthesis occurs mainly in the mitochondria, but there also exists an alternative synthesis route for CDP-diacylglycerol that takes place in the endoplasmic reticulum. This second route may supplement this pathway. All membrane-localized enzymes are coloured dark green in the image. First, dihydroxyacetone phosphate (or glycerone phosphate) from glycolysis is used by the cytosolic enzyme glycerol-3-phosphate dehydrogenase [NAD(+)] to synthesize sn-glycerol 3-phosphate. Second, the mitochondrial outer membrane enzyme glycerol-3-phosphate acyltransferase esterifies an acyl-group to the sn-1 position of sn-glycerol 3-phosphate to form 1-acyl-sn-glycerol 3-phosphate (lysophosphatidic acid or LPA). Third, the enzyme 1-acyl-sn-glycerol-3-phosphate acyltransferase converts LPA into phosphatidic acid (PA or 1,2-diacyl-sn-glycerol 3-phosphate) by esterifying an acyl-group to the sn-2 position of the glycerol backbone. PA is then transferred to the inner mitochondrial membrane to continue cardiolipin synthesis. Fourth, magnesium-dependent phosphatidate cytidylyltransferase catalyzes the conversion of PA into CDP-diacylglycerol. Fifth, CDP-diacylglycerol--glycerol-3-phosphate 3-phosphatidyltransferase synthesizes phosphatidylglycerophosphate (PGP). Sixth, phosphatidylglycerophosphatase and protein-tyrosine phosphatase dephosphorylates PGP to form phosphatidylglycerol (PG). Last, cardiolipin synthase catalyzes the synthesis of cardiolipin by transferring a phosphatidyl group from a second CDP-diacylglycerol to PG. It requires a divalent metal cation cofactor.

References:
PMID 15057822, PMID 22673903, PMID 15489334, PMID 15632090